272944.4 (emmamglass/PATHGENN): Benzoate degradation
Organism: Rickettsia conorii str. Malish 7
4 reactions and 5 genes.
The model file names no subsystems; reactions are grouped by the subsystem or pathway that their identifiers have in BiGG, VMH, KEGG or MetaCyc, so a group may be only a fragment of its pathway.
Identifiers like alc:OTEC02_08830 are KEGG genes, often of other species, which seem to stand in for this genome's matching genes.

- 2-Hydroxymuconic semialdehyde + H2O → Formate + H+ + Oxopent-4-enoate in the cytosol. 2-Hydroxymuconate-Semialdehyde Formylhydrolase (EC 3.7.1.9), encoded by alc:OTEC02_08830.
- 3-Hydroxypimelyl-CoA + NAD ⇌ 3-Ketopimelyl-CoA + NADH + H+ in the cytosol. 3-hydroxypimeloyl-CoA:NAD+ oxidoreductase (EC 1.1.1.259), encoded by cpau:EHF44_27625 or ram:MCE_04950.
- NADPH + H+ + Acetoacetyl-CoA ⇌ NADP + (S)-3-Hydroxybutyryl-CoA in the cytosol. (S)-3-Hydroxybutanoyl-CoA:NADP+ oxidoreductase (EC 1.1.1.157), encoded by rrp:RPK_04635.
- Protocatechuate + O2 → 3-Carboxy-cis,cis-muconate + 2 H+ in the cytosol. Protocatechuate:oxygen 3,4-oxidoreductase (decyclizing) (EC 1.13.11.3), encoded by rco:RC0543.

Genes: alc:OTEC02_08830, cpau:EHF44_27625, ram:MCE_04950, rrp:RPK_04635, rco:RC0543